Microbial metabolism in diverse environments - Arthrobacter agilis (part 1 of 2)
KEGG pathway aagi01120
Organism: Arthrobacter agilis (Prokaryotes > Bacteria > Actinomycetota > Arthrobacter)
The steps and any description are KEGG's general ones. This genome's genes are matched to them by orthology.
Only part of this genome's gene assignments is listed here.
Class: Pathway map

Pentose phosphate pathway (Pentose phosphate cycle) (module M00004, complete in this genome):
Step 1: beta-D-Glucose 6-phosphate <=> D-Glucono-1,5-lactone 6-phosphate. beta-D-Glucose 6-phosphate + NADP+ <=> D-Glucono-1,5-lactone 6-phosphate + NADPH + H+ (R02736, EC 1.1.1.363, 1.1.1.49). Catalysed by glucose-6-phosphate 1-dehydrogenase: zwf_1 (NCTC2676_1_01307), zwf_2 (NCTC2676_1_01681). Alternatively: beta-D-Glucose 6-phosphate + NAD+ <=> D-Glucono-1,5-lactone 6-phosphate + NADH + H+ (R10907, EC 1.1.1.363). Catalysed by glucose-6-phosphate 1-dehydrogenase: zwf_1, zwf_2.
Step 2: D-Glucono-1,5-lactone 6-phosphate <=> 6-Phospho-D-gluconate. D-Glucono-1,5-lactone 6-phosphate + H2O <=> 6-Phospho-D-gluconate (R02035, EC 3.1.1.31). Catalysed by 6-phosphogluconolactonase: pgl (NCTC2676_1_01305).
Step 3: 6-Phospho-D-gluconate <=> D-Ribulose 5-phosphate. 6-Phospho-D-gluconate + NADP+ <=> D-Ribulose 5-phosphate + CO2 + NADPH + H+ (R01528, EC 1.1.1.44). Catalysed by 6-phosphogluconate dehydrogenase: yqjI (NCTC2676_1_00003), gnd (NCTC2676_1_01648). Alternatively: 6-Phospho-D-gluconate + NAD+ <=> D-Ribulose 5-phosphate + CO2 + NADH + H+ (R10221, EC 1.1.1.343). Catalysed by 6-phosphogluconate dehydrogenase: yqjI, gnd.
Step 4: D-Ribulose 5-phosphate <=> D-Xylulose 5-phosphate (R01529, EC 5.1.3.1). Catalysed by ribulose-phosphate 3-epimerase: rpe (NCTC2676_1_01482).
Step 5: From the product of step 3: D-Ribulose 5-phosphate <=> D-Ribose 5-phosphate. D-Ribose 5-phosphate <=> D-Ribulose 5-phosphate (R01056, EC 5.3.1.6). Catalysed by ribose 5-phosphate isomerase B: rpiB_1 (NCTC2676_1_00195), rpiB_2 (NCTC2676_1_01621).
Step 6: D-Ribose 5-phosphate + D-Xylulose 5-phosphate <=> Sedoheptulose 7-phosphate + D-Glyceraldehyde 3-phosphate. Sedoheptulose 7-phosphate + D-Glyceraldehyde 3-phosphate <=> D-Ribose 5-phosphate + D-Xylulose 5-phosphate (R01641, EC 2.2.1.1). Catalysed by transketolase: tkt (NCTC2676_1_01310).
Step 7: Sedoheptulose 7-phosphate + D-Glyceraldehyde 3-phosphate <=> D-Erythrose 4-phosphate + D-Fructose 6-phosphate (R08575, EC 2.2.1.2). Catalysed by transaldolase: tal (NCTC2676_1_01309).
Step 8: D-Erythrose 4-phosphate + D-Xylulose 5-phosphate <=> D-Fructose 6-phosphate + D-Glyceraldehyde 3-phosphate. D-Fructose 6-phosphate + D-Glyceraldehyde 3-phosphate <=> D-Erythrose 4-phosphate + D-Xylulose 5-phosphate (R01067, EC 2.2.1.1). Catalysed by transketolase: tkt.
Step 9: D-Fructose 6-phosphate <=> alpha-D-Glucose 6-phosphate. alpha-D-Glucose 6-phosphate <=> D-Fructose 6-phosphate (R13199, EC 5.3.1.9). Catalysed by glucose-6-phosphate isomerase: pgi (NCTC2676_1_01308).
Step 10: alpha-D-Glucose 6-phosphate <=> beta-D-Glucose 6-phosphate (R02739, EC 5.3.1.9). Catalysed by glucose-6-phosphate isomerase: pgi.

Methylcitrate cycle (module M00982, complete in this genome):
Step 1: Oxaloacetate + Propanoyl-CoA <=> 2-Methylcitrate. 2-Methylcitrate + CoA <=> Propanoyl-CoA + Oxaloacetate + H2O (R00931, EC 2.3.3.5). Catalysed by 2-methylcitrate synthase: gltA (NCTC2676_1_01042).
Step 2: 2-Methylcitrate <=> 2-Methyl-trans-aconitate. Reaction R11263.
Step 3: 2-Methyl-trans-aconitate <=> (Z)-But-2-ene-1,2,3-tricarboxylate. Reaction R11264.
* Alternative to steps 2-3: 2-Methylcitrate <=> (Z)-But-2-ene-1,2,3-tricarboxylate. 2-Methylcitrate <=> (Z)-But-2-ene-1,2,3-tricarboxylate + H2O (R04424, EC 4.2.1.79). Catalysed by 2-methylcitrate dehydratase: prpD (NCTC2676_1_01044).
Step 4: (Z)-But-2-ene-1,2,3-tricarboxylate <=> (2S,3R)-3-Hydroxybutane-1,2,3-tricarboxylate. (2S,3R)-3-Hydroxybutane-1,2,3-tricarboxylate <=> (Z)-But-2-ene-1,2,3-tricarboxylate + H2O (R04425, EC 4.2.1.99). Catalysed by aconitate hydratase A / 2-methylisocitrate dehydratase: acnA (NCTC2676_1_00552).
Step 5: (2S,3R)-3-Hydroxybutane-1,2,3-tricarboxylate <=> Succinate. (2S,3R)-3-Hydroxybutane-1,2,3-tricarboxylate <=> Pyruvate + Succinate (R00409, EC 4.1.3.30). Catalysed by isocitrate/methylisocitrate lyase: aceA (NCTC2676_1_00343); methylisocitrate lyase: prpB (NCTC2676_1_01043).
Step 6: Succinate <=> Fumarate. Quinone + Succinate <=> Hydroquinone + Fumarate (R02164, EC 1.3.5.1). Catalysed by succinate dehydrogenase flavoprotein subunit: sdhA (NCTC2676_1_00718); succinate dehydrogenase iron-sulfur subunit: sdhB (NCTC2676_1_00717); succinate dehydrogenase cytochrome b subunit: NCTC2676_1_00720; succinate dehydrogenase membrane anchor subunit: NCTC2676_1_00719.
Step 7: Fumarate <=> (S)-Malate. (S)-Malate <=> Fumarate + H2O (R01082, EC 4.2.1.2). Catalysed by fumarate hydratase, class II: fumC (NCTC2676_1_00765).
Step 8: (S)-Malate <=> Oxaloacetate. (S)-Malate + Quinone <=> Oxaloacetate + Hydroquinone (R00361, EC 1.1.5.4). Catalysed by malate dehydrogenase (quinone): mqo (NCTC2676_1_01867).

Phosphate acetyltransferase-acetate kinase pathway, acetyl-CoA => acetate (module M00579, complete in this genome):
Step 1: Acetyl-CoA <=> Acetyl phosphate. Acetyl-CoA + Orthophosphate <=> CoA + Acetyl phosphate (R00230, EC 2.3.1.8). Catalysed by phosphate acetyltransferase: pta (NCTC2676_1_00150).
Step 2: Acetyl phosphate <=> Acetate. ATP + Acetate <=> ADP + Acetyl phosphate (R00315, EC 2.7.2.1). Catalysed by acetate kinase: ackA (NCTC2676_1_00149).

Reductive pentose phosphate cycle (Calvin cycle) (module M00165, partly present):
Step 1: CO2 + D-Ribulose 1,5-bisphosphate <=> 3-Phospho-D-glycerate. Reaction R00024.
Step 2: 3-Phospho-D-glycerate <=> 3-Phospho-D-glyceroyl phosphate. ATP + 3-Phospho-D-glycerate <=> ADP + 3-Phospho-D-glyceroyl phosphate (R01512, EC 2.7.2.3). Catalysed by phosphoglycerate kinase: pgk (NCTC2676_1_01302).
Step 3: 3-Phospho-D-glyceroyl phosphate <=> D-Glyceraldehyde 3-phosphate. D-Glyceraldehyde 3-phosphate + Orthophosphate + NAD+ <=> 3-Phospho-D-glyceroyl phosphate + NADH + H+ (R01061, EC 1.2.1.12). Catalysed by glyceraldehyde 3-phosphate dehydrogenase (phosphorylating): gapA (NCTC2676_1_01301), gap (NCTC2676_1_01613).
Step 4: D-Glyceraldehyde 3-phosphate <=> Glycerone phosphate (R01015, EC 5.3.1.1). Catalysed by triosephosphate isomerase (TIM): tpiA_2 (NCTC2676_1_01303).
Step 5: D-Glyceraldehyde 3-phosphate + Glycerone phosphate <=> D-Fructose 1,6-bisphosphate. D-Fructose 1,6-bisphosphate <=> Glycerone phosphate + D-Glyceraldehyde 3-phosphate (R01068, EC 4.1.2.13). Catalysed by fructose-bisphosphate aldolase, class II: fba_1 (NCTC2676_1_00190), fba_2 (NCTC2676_1_00286).
Step 6: D-Fructose 1,6-bisphosphate <=> D-Fructose 6-phosphate. D-Fructose 1,6-bisphosphate + H2O <=> D-Fructose 6-phosphate + Orthophosphate (R00762, EC 3.1.3.11). Catalysed by fructose-1,6-bisphosphatase II: glpX (NCTC2676_1_00768).
Step 7: D-Fructose 6-phosphate + D-Glyceraldehyde 3-phosphate <=> D-Erythrose 4-phosphate + D-Xylulose 5-phosphate. Reaction R01067 (tkt), as in step 8 of module M00004.
Step 8: D-Erythrose 4-phosphate + Glycerone phosphate <=> Sedoheptulose 1,7-bisphosphate. Sedoheptulose 1,7-bisphosphate <=> Glycerone phosphate + D-Erythrose 4-phosphate (R01829, EC 4.1.2.13). Catalysed by fructose-bisphosphate aldolase, class II: fba_1, fba_2.
Step 9: From the product of step 7: D-Erythrose 4-phosphate + D-Fructose 6-phosphate <=> Sedoheptulose 7-phosphate + D-Glyceraldehyde 3-phosphate. Reaction R08575 (tal), as in step 7 of module M00004.
Step 10: From the product of step 8: Sedoheptulose 1,7-bisphosphate <=> Sedoheptulose 7-phosphate. Reaction R01845.
Step 11: Sedoheptulose 7-phosphate + D-Glyceraldehyde 3-phosphate <=> D-Ribose 5-phosphate + D-Xylulose 5-phosphate. Reaction R01641 (tkt), as in step 6 of module M00004.
Step 12: D-Ribose 5-phosphate <=> D-Ribulose 5-phosphate. Reaction R01056 (rpiB_1, rpiB_2), as in step 5 of module M00004.
Step 13: From the product of step 11: D-Xylulose 5-phosphate <=> D-Ribulose 5-phosphate. Reaction R01529 (rpe), as in step 4 of module M00004.
Step 14: D-Ribulose 5-phosphate <=> D-Ribulose 1,5-bisphosphate. Reaction R01523.

Reductive citrate cycle (Arnon-Buchanan cycle) (module M00173, partly present):
Step 1: Acetyl-CoA <=> Pyruvate. Reaction R01196 or R10866.
Step 2: Pyruvate <=> Phosphoenolpyruvate. Reaction R00199 or R00206.
Step 3: Phosphoenolpyruvate <=> Oxaloacetate. Orthophosphate + Oxaloacetate <=> H2O + Phosphoenolpyruvate + CO2 (R00345, EC 4.1.1.31). Catalysed by phosphoenolpyruvate carboxylase: ppc (NCTC2676_1_00362).
* Alternative to steps 2-3: Pyruvate <=> Oxaloacetate. ATP + Pyruvate + HCO3- <=> ADP + Orthophosphate + Oxaloacetate (R00344, EC 6.4.1.1). Catalysed by pyruvate carboxylase: accA1_2 (NCTC2676_1_01064).
Step 4: Oxaloacetate <=> (S)-Malate. Reaction R00342.
Step 5: (S)-Malate <=> Fumarate. Reaction R01082 (fumC), as in step 7 of module M00982.
Step 6: Fumarate <=> Succinate. Reaction R02164 (sdhA, sdhB, NCTC2676_1_00720, NCTC2676_1_00719), as in step 6 of module M00982.
Step 7: Succinate <=> Succinyl-CoA. ATP + Succinate + CoA <=> ADP + Orthophosphate + Succinyl-CoA (R00405, EC 6.2.1.5). Catalysed by succinyl-CoA synthetase alpha subunit: sucD (NCTC2676_1_00527); succinyl-CoA synthetase beta subunit: sucC (NCTC2676_1_00526).
Step 8: Succinyl-CoA <=> 2-Oxoglutarate. Reaction R01197.
Step 9: 2-Oxoglutarate <=> Isocitrate. Isocitrate + NADP+ <=> 2-Oxoglutarate + CO2 + NADPH + H+ (R00267, EC 1.1.1.42). Catalysed by isocitrate dehydrogenase: icd (NCTC2676_1_00695).
Step 10: Isocitrate <=> cis-Aconitate. Isocitrate <=> cis-Aconitate + H2O (R01900, EC 4.2.1.3). Catalysed by aconitate hydratase: acnA.
Step 11: cis-Aconitate <=> Citrate. Citrate <=> cis-Aconitate + H2O (R01325, EC 4.2.1.3). Catalysed by aconitate hydratase: acnA.
Step 12: Citrate <=> (3S)-Citryl-CoA. Reaction R01322.
Step 13: (3S)-Citryl-CoA <=> Oxaloacetate + Acetyl-CoA. Reaction R00354.

Homoprotocatechuate degradation, homoprotocatechuate => 2-oxohept-3-enedioate (module M00533, partly present):
Step 1: 3,4-Dihydroxyphenylacetate <=> 2-Hydroxy-5-carboxymethylmuconate semialdehyde. Reaction R03303.
Step 2: 2-Hydroxy-5-carboxymethylmuconate semialdehyde <=> 5-Carboxymethyl-2-hydroxymuconate. 2-Hydroxy-5-carboxymethylmuconate semialdehyde + NAD+ + H2O <=> 5-Carboxymethyl-2-hydroxymuconate + NADH + H+ (R04418, EC 1.2.1.60). Catalysed by 5-carboxymethyl-2-hydroxymuconic-semialdehyde dehydrogenase: amnC (NCTC2676_1_02910).
Step 3: 5-Carboxymethyl-2-hydroxymuconate <=> 5-Carboxy-2-oxohept-3-enedioate. Reaction R04379.
Step 4: 5-Carboxy-2-oxohept-3-enedioate <=> 2-Hydroxyhepta-2,4-dienedioate. 5-Carboxy-2-oxohept-3-enedioate <=> 2-Hydroxyhepta-2,4-dienedioate + CO2 (R04380, EC 4.1.1.68). Catalysed by 5-oxopent-3-ene-1,2,5-tricarboxylate decarboxylase / 2-hydroxyhepta-2,4-diene-1,7-dioate isomerase: hpcE (NCTC2676_1_02908).
Step 5: 2-Hydroxyhepta-2,4-dienedioate <=> 2-Oxohept-3-enedioate. 2-Oxohept-3-enedioate <=> 2-Hydroxyhepta-2,4-dienedioate (R04134, EC 5.3.3.-). Catalysed by 5-oxopent-3-ene-1,2,5-tricarboxylate decarboxylase / 2-hydroxyhepta-2,4-diene-1,7-dioate isomerase: hpcE.

Assimilatory nitrate reduction, nitrate => ammonia (module M00531, partly present):
Step 1: Nitrate <=> Nitrite. Nitrite + Acceptor + H2O <=> Nitrate + Reduced acceptor (R00798, EC 1.7.99.-). Catalysed by assimilatory nitrate reductase electron transfer subunit: thcD (NCTC2676_1_02275); assimilatory nitrate reductase catalytic subunit: narB_1 (NCTC2676_1_02274).
Step 2: Nitrite <=> Ammonia. Ammonia + 3 NAD+ + 2 H2O <=> Nitrite + 3 NADH + 3 H+ (R00787, EC 1.7.1.15). Catalysed by nitrite reductase (NADH) large subunit: alkT (NCTC2676_1_02278); nitrite reductase (NADH) small subunit: nirD (NCTC2676_1_02279).

Further reactions:
* Acetyl-CoA <=> Malonyl-CoA. ATP + Acetyl-CoA + HCO3- <=> ADP + Orthophosphate + Malonyl-CoA (R00742, EC 6.4.1.2). Catalysed by acetyl-CoA/propionyl-CoA/long-chain acyl-CoA carboxylase, biotin carboxylase, biotin carboxyl carrier protein: accC_1 (NCTC2676_1_00840).
* Propanoyl-CoA <=> (S)-Methylmalonyl-CoA. ATP + Propanoyl-CoA + HCO3- <=> ADP + Orthophosphate + (S)-Methylmalonyl-CoA (R01859, EC 6.4.1.3). Catalysed by acetyl-CoA/propionyl-CoA/long-chain acyl-CoA carboxylase, biotin carboxylase, biotin carboxyl carrier protein: accC_1; propionyl-CoA/long-chain acyl-CoA carboxylase carboxyl transferase subunit: accD5 (NCTC2676_1_00850).
* Acetoacetyl-CoA <=> Acetyl-CoA. 2 Acetyl-CoA <=> CoA + Acetoacetyl-CoA (R00238, EC 2.3.1.16, 2.3.1.9). Catalysed by acetyl-CoA C-acetyltransferase: fadI (NCTC2676_1_01346), NCTC2676_1_02341; acetyl-CoA acyltransferase: paaJ_1 (NCTC2676_1_01503).
* Catechol <=> 2-Hydroxymuconate semialdehyde. Catechol + Oxygen <=> 2-Hydroxymuconate semialdehyde (R00816, EC 1.13.11.2). Catalysed by catechol 2,3-dioxygenase: catE (NCTC2676_1_01677).
* 4-Methylcatechol <=> 2-Hydroxy-5-methyl-cis,cis-muconic semialdehyde. 4-Methylcatechol + Oxygen <=> 2-Hydroxy-5-methyl-cis,cis-muconic semialdehyde (R05295, EC 1.13.11.2). Catalysed by catechol 2,3-dioxygenase: catE.
* Oxaloacetate + Acetyl-CoA <=> Citrate. Citrate + CoA <=> Acetyl-CoA + H2O + Oxaloacetate (R00351, EC 2.3.3.1, 2.3.3.5). Catalysed by citrate synthase: gltA2 (NCTC2676_1_02124); 2-methylcitrate synthase: gltA.
* Isocitrate <=> Oxalosuccinate. Isocitrate + NADP+ <=> Oxalosuccinate + NADPH + H+ (R01899, EC 1.1.1.42). Catalysed by isocitrate dehydrogenase: icd.
* Oxalosuccinate <=> 2-Oxoglutarate. Oxalosuccinate <=> 2-Oxoglutarate + CO2 (R00268, EC 1.1.1.42). Catalysed by isocitrate dehydrogenase: icd.
* 2-Oxoglutarate <=> L-Glutamate. L-Glutamate + NADP+ + H2O <=> 2-Oxoglutarate + Ammonia + NADPH + H+ (R00248, EC 1.4.1.13). Catalysed by glutamate synthase (NADPH) large chain: gltB (NCTC2676_1_01265); glutamate synthase (NADPH) small chain: gltD (NCTC2676_1_01266).
* 5-Aminopentanoate <=> 5-Oxopentanoate. 5-Aminopentanoate + 2-Oxoglutarate <=> 5-Oxopentanoate + L-Glutamate (R02274, EC 2.6.1.48). Catalysed by 4-aminobutyrate aminotransferase / (S)-3-amino-2-methylpropionate transaminase / 5-aminovalerate transaminase: gabT (NCTC2676_1_02457).
* 5-Oxopentanoate <=> Glutarate. 5-Oxopentanoate + NAD+ + H2O <=> Glutarate + NADH + H+ (R02401, EC 1.2.1.20). Catalysed by succinate-semialdehyde dehydrogenase / glutarate-semialdehyde dehydrogenase: gabD (NCTC2676_1_00789).
* Glutaryl-CoA <=> Crotonoyl-CoA. Glutaryl-CoA + Electron-transferring flavoprotein <=> Crotonoyl-CoA + Reduced electron-transferring flavoprotein + CO2 (R02488, EC 1.3.8.6). Catalysed by glutaryl-CoA dehydrogenase: NCTC2676_1_00359, NCTC2676_1_00909.
* Glycine <=> L-Serine. 5,10-Methylenetetrahydrofolate + Glycine + H2O <=> Tetrahydrofolate + L-Serine (R00945, EC 2.1.2.1). Catalysed by glycine hydroxymethyltransferase: glyA1 (NCTC2676_1_00705).
* D-Glycerate <=> 2-Phospho-D-glycerate. D-Glycerate + ATP <=> 2-Phospho-D-glycerate + ADP (R08572, EC 2.7.1.165). Catalysed by glycerate 2-kinase: glxK (NCTC2676_1_00081).
* 2-Phospho-D-glycerate <=> Phosphoenolpyruvate. 2-Phospho-D-glycerate <=> Phosphoenolpyruvate + H2O (R00658, EC 4.2.1.11). Catalysed by enolase 1/2/3: eno (NCTC2676_1_00732).
* trans-Cinnamate <=> cis-3-(3-Carboxyethenyl)-3,5-cyclohexadiene-1,2-diol. trans-Cinnamate + Oxygen + NADH + H+ <=> cis-3-(3-Carboxyethenyl)-3,5-cyclohexadiene-1,2-diol + NAD+ (R06783, EC 1.14.12.19). Catalysed by 3-phenylpropionate/trans-cinnamate dioxygenase ferredoxin component: hcaC (NCTC2676_1_01319).
* Phenylacetic acid <=> Phenylacetyl-CoA. ATP + Phenylacetic acid + CoA <=> AMP + Diphosphate + Phenylacetyl-CoA (R02539, EC 6.2.1.30). Catalysed by phenylacetate-CoA ligase: paaK (NCTC2676_1_02843).
* Phenylacetyl-CoA <=> 2-(1,2-Epoxy-1,2-dihydrophenyl)acetyl-CoA. Phenylacetyl-CoA + Oxygen + NADPH + H+ <=> 2-(1,2-Epoxy-1,2-dihydrophenyl)acetyl-CoA + H2O + NADP+ (R09838, EC 1.14.13.149). Catalysed by ring-1,2-phenylacetyl-CoA epoxidase subunit PaaA: paaA (NCTC2676_1_02513); ring-1,2-phenylacetyl-CoA epoxidase subunit PaaC: paaC (NCTC2676_1_02511); ring-1,2-phenylacetyl-CoA epoxidase subunit PaaE: hmp (NCTC2676_1_02509).
* 2-Oxepin-2(3H)-ylideneacetyl-CoA <=> 3-Oxo-5,6-dehydrosuberyl-CoA semialdehyde. 2-Oxepin-2(3H)-ylideneacetyl-CoA + H2O <=> 3-Oxo-5,6-dehydrosuberyl-CoA semialdehyde (R09836, EC 3.3.2.12). Catalysed by oxepin-CoA hydrolase / 3-oxo-5,6-dehydrosuberyl-CoA semialdehyde dehydrogenase: boxD (NCTC2676_1_02518).
* 3-Oxo-5,6-dehydrosuberyl-CoA semialdehyde <=> 3-Oxo-5,6-dehydrosuberyl-CoA. 3-Oxo-5,6-dehydrosuberyl-CoA semialdehyde + NADP+ + H2O <=> 3-Oxo-5,6-dehydrosuberyl-CoA + NADPH + H+ (R09820, EC 1.2.1.91). Catalysed by oxepin-CoA hydrolase / 3-oxo-5,6-dehydrosuberyl-CoA semialdehyde dehydrogenase: boxD.
* (3S)-3-Hydroxyadipyl-CoA <=> 3-Oxoadipyl-CoA. (3S)-3-Hydroxyadipyl-CoA + NAD+ <=> 3-Oxoadipyl-CoA + NADH + H+ (R06941, EC 1.1.1.157). Catalysed by 3-hydroxybutyryl-CoA dehydrogenase: paaH (NCTC2676_1_00198), fadB2 (NCTC2676_1_02519).
* 3-Oxoadipyl-CoA <=> Succinyl-CoA. Succinyl-CoA + Acetyl-CoA <=> CoA + 3-Oxoadipyl-CoA (R00829, EC 2.3.1.16). Catalysed by acetyl-CoA acyltransferase: paaJ_1.
* Acetate <=> Acetyl-CoA. ATP + Acetate + CoA <=> AMP + Diphosphate + Acetyl-CoA (R00235, EC 6.2.1.1). Catalysed by acetyl-CoA synthetase: acs_1 (NCTC2676_1_00311), acsA (NCTC2676_1_02573).
* Formate + Tetrahydrofolate <=> 10-Formyltetrahydrofolate. Tetrahydrofolate + Formate + ATP <=> ADP + Orthophosphate + 10-Formyltetrahydrofolate (R00943, EC 6.3.4.3). Catalysed by formate--tetrahydrofolate ligase: fhs (NCTC2676_1_03034).
* 10-Formyltetrahydrofolate <=> 5,10-Methenyltetrahydrofolate. 5,10-Methenyltetrahydrofolate + H2O <=> 10-Formyltetrahydrofolate + H+ (R01655, EC 3.5.4.9). Catalysed by methylenetetrahydrofolate dehydrogenase (NADP+) / methenyltetrahydrofolate cyclohydrolase: folD (NCTC2676_1_00706).
* 5,10-Methenyltetrahydrofolate <=> 5,10-Methylenetetrahydrofolate. 5,10-Methylenetetrahydrofolate + NADP+ <=> 5,10-Methenyltetrahydrofolate + NADPH (R01220, EC 1.5.1.5). Catalysed by methylenetetrahydrofolate dehydrogenase (NADP+) / methenyltetrahydrofolate cyclohydrolase: folD.
* 5,10-Methylenetetrahydrofolate <=> 5-Methyltetrahydrofolate. 5-Methyltetrahydrofolate + NAD+ <=> 5,10-Methylenetetrahydrofolate + NADH + H+ (R07168, EC 1.5.1.54). Catalysed by methylenetetrahydrofolate reductase (NADH): metF_1 (NCTC2676_1_01174), metF_2 (NCTC2676_1_03011).
* L-Aspartate <=> 4-Phospho-L-aspartate. ATP + L-Aspartate <=> ADP + 4-Phospho-L-aspartate (R00480, EC 2.7.2.4). Catalysed by aspartate kinase: lysC (NCTC2676_1_00328).
* 4-Phospho-L-aspartate <=> L-Aspartate 4-semialdehyde. L-Aspartate 4-semialdehyde + Orthophosphate + NADP+ <=> 4-Phospho-L-aspartate + NADPH + H+ (R02291, EC 1.2.1.11). Catalysed by aspartate-semialdehyde dehydrogenase: asd (NCTC2676_1_02375).
* L-Ribulose 5-phosphate <=> D-Xylulose 5-phosphate (R05850, EC 5.1.3.4). Catalysed by L-ribulose-5-phosphate 4-epimerase: ulaF (NCTC2676_1_00299).
* D-Fructose 6-phosphate <=> D-Fructose 1,6-bisphosphate. ATP + D-Fructose 6-phosphate <=> ADP + D-Fructose 1,6-bisphosphate (R00756, EC 2.7.1.11). Catalysed by ATP-dependent phosphofructokinase / diphosphate-dependent phosphofructokinase: pfp (NCTC2676_1_02360).
* Acetaldehyde <=> Acetate. Acetaldehyde + NAD+ + H2O <=> Acetate + NADH + H+ (R00710, EC 1.2.1.3). Catalysed by aldehyde dehydrogenase (NAD+): calB (NCTC2676_1_00077).
* Acetaldehyde <=> Acetate. Acetaldehyde + NADP+ + H2O <=> Acetate + NADPH + H+ (R00711, EC 1.2.1.-). Catalysed by aldehyde dehydrogenase: thcA (NCTC2676_1_02445).
* Glycolate <=> Glyoxylate. Glycolate + Oxygen <=> Glyoxylate + Hydrogen peroxide (R00475, EC 1.1.3.15). Catalysed by glycolate dehydrogenase FAD-linked subunit: NCTC2676_1_00465.
* Glycolate <=> Glyoxylate. Glycolate + Acceptor <=> Glyoxylate + Reduced acceptor (R00476, EC 1.1.99.14). Catalysed by glycolate dehydrogenase FAD-linked subunit: NCTC2676_1_00465.
* (S)-Malate <=> Glyoxylate. (S)-Malate + CoA <=> Acetyl-CoA + H2O + Glyoxylate (R00472, EC 2.3.3.9). Catalysed by malate synthase: aceB (NCTC2676_1_00342).
* Pyruvate <=> Phosphoenolpyruvate. ATP + Pyruvate <=> ADP + Phosphoenolpyruvate (R00200, EC 2.7.1.40). Catalysed by pyruvate kinase: pyk (NCTC2676_1_01267).
* Pyruvate <=> Acetyl-CoA. Pyruvate + CoA + NAD+ <=> Acetyl-CoA + CO2 + NADH + H+ (R00209, EC 1.2.1.104). Catalysed by pyruvate dehydrogenase E1 component: aceE (NCTC2676_1_01655); dihydrolipoyl dehydrogenase: pdhD_1 (NCTC2676_1_01119); pyruvate dehydrogenase E2 component (dihydrolipoyllysine-residue acetyltransferase): dlaT (NCTC2676_1_01118).
* Pyruvate + Succinate semialdehyde <=> 2,4-Dihydroxyhept-2-enedioate. Succinate semialdehyde + Pyruvate <=> 2,4-Dihydroxyhept-2-enedioate (R01647, EC 4.1.2.52). Catalysed by 4-hydroxy-2-oxoheptanedioate aldolase: garL (NCTC2676_1_02261), hpcH (NCTC2676_1_02913).
* Succinate semialdehyde <=> Succinate. Succinate semialdehyde + NAD+ + H2O <=> Succinate + NADH + H+ (R00713, EC 1.2.1.16). Catalysed by succinate-semialdehyde dehydrogenase / glutarate-semialdehyde dehydrogenase: gabD.
* Succinate semialdehyde <=> Succinate. Succinate semialdehyde + NADP+ + H2O <=> Succinate + NADPH + H+ (R00714, EC 1.2.1.16, 1.2.1.79). Catalysed by succinate-semialdehyde dehydrogenase / glutarate-semialdehyde dehydrogenase: gabD.
* (S)-3-Hydroxybutanoyl-CoA <=> Acetoacetyl-CoA. (S)-3-Hydroxybutanoyl-CoA + NADP+ <=> Acetoacetyl-CoA + NADPH + H+ (R01976, EC 1.1.1.157). Catalysed by 3-hydroxybutyryl-CoA dehydrogenase: paaH, fadB2.
* Oxaloacetate <=> Phosphoenolpyruvate. GTP + Oxaloacetate <=> GDP + Phosphoenolpyruvate + CO2 (R00431, EC 4.1.1.32). Catalysed by phosphoenolpyruvate carboxykinase (GTP): pckG (NCTC2676_1_00383).
* Oxaloacetate <=> Phosphoenolpyruvate. ITP + Oxaloacetate <=> IDP + Phosphoenolpyruvate + CO2 (R00726, EC 4.1.1.32). Catalysed by phosphoenolpyruvate carboxykinase (GTP): pckG.
* L-Glutamate <=> L-Glutamine. 2 L-Glutamate + NADP+ <=> L-Glutamine + 2-Oxoglutarate + NADPH + H+ (R00114, EC 1.4.1.13). Catalysed by glutamate synthase (NADPH) large chain: gltB; glutamate synthase (NADPH) small chain: gltD.
* L-Glutamate <=> 2-Oxoglutarate. L-Glutamate + NAD+ + H2O <=> 2-Oxoglutarate + Ammonia + NADH + H+ (R00243, EC 1.4.1.2). Catalysed by glutamate dehydrogenase: gdhB_2 (NCTC2676_1_02034).
* 2-Oxoglutarate <=> Succinyl-CoA. 2-Oxoglutarate + CoA + NAD+ <=> Succinyl-CoA + CO2 + NADH + H+ (R08549, EC 1.2.1.105). Catalysed by dihydrolipoyl dehydrogenase: pdhD_1; multifunctional 2-oxoglutarate metabolism enzyme: kgd (NCTC2676_1_01961).
* 4-Aminobutanoate <=> Succinate semialdehyde. 4-Aminobutanoate + 2-Oxoglutarate <=> Succinate semialdehyde + L-Glutamate (R01648, EC 2.6.1.19). Catalysed by 4-aminobutyrate aminotransferase / (S)-3-amino-2-methylpropionate transaminase / 5-aminovalerate transaminase: gabT.
